Starch and sucrose metabolism in Homo sapiens
Subsystem of Path2Models BMID000000140905, a genome-scale metabolic model of Homo sapiens. It holds 28 reactions and 76 genes.
The model assigns no subsystems; reactions are grouped by the KEGG pathway of their KEGG reaction, so a group may be only a fragment of its pathway. Arrows are two-way because the pipeline did not curate directions.

1. alpha-D-Glucose 6-phosphate ketol-isomerase (MNXR35757_i), EC 5.3.1.9
   beta-D-fructofuranose 6-phosphate(2-) <=> alpha-D-glucose 6-phosphate(2-)  (intracellular)
   Genes: GPI or MetaCyc_HS02693_MONOMER

2. alpha-D-Glucose 1-phosphate 1,6-phosphomutase (MNXR34277_i), EC 5.4.2.10, 5.4.2.2, 5.4.2.5, 5.4.2.6, 5.4.2.8
   alpha-D-glucose 6-phosphate(2-) <=> alpha-D-glucose 1-phosphate(2-)  (intracellular)
   Genes: PGM1 or PGM2 or MetaCyc_HS09924_MONOMER or MetaCyc_HS10556_MONOMER or MetaCyc_HS07974_MONOMER or MetaCyc_HS14226_MONOMER or MetaCyc_HS15853_MONOMER or MetaCyc_HS01335_MONOMER

3. UTP:alpha-D-glucose-1-phosphate uridylyltransferase (MNXR37123_i), EC 2.7.7.9
   H(+) + diphosphate(3-) + UDP-D-glucose(2-) <=> H(+) + UTP (3-) + alpha-D-glucose 1-phosphate(2-)  (intracellular)
   Genes: UGP2 or MetaCyc_HS10006_MONOMER

4. UDP-glucose glucophosphohydrolase (MNXR39729_i), EC 3.6.1.45, 3.6.1.8, 3.6.1.9
   H2O + UDP-D-glucose(2-) <=> 2 H(+) + UMP(2-) + alpha-D-glucose 1-phosphate(2-)  (intracellular)
   Genes: ENPP1 or ENPP3

5. 3-phospho-D-glyceroyl-phosphate:alpha-D-glucose-1-phosphate 6-phosphotransferase (MNXR33785_i), EC 2.7.1.106
   H(+) + 3-phospho-D-glycerate + alpha-D-glucose 1,6-bisphosphate(4-) <=> 3-phosphonato-D-glyceroyl phosphate(4-) + alpha-D-glucose 1-phosphate(2-)  (intracellular)
   Genes: PGM2L1 or MetaCyc_HS09231_MONOMER

6. 1,4-alpha-D-Glucan:orthophosphate alpha-D-glucosyltransferase (MNXR59323_i), EC 2.4.1.1
   linear maltodextrin + alpha-D-glucose 1-phosphate(2-) <=> starch + phosphate  (intracellular)
   Genes: PYGB or PYGL or PYGM

7. Dextrin 6-alpha-D-glucanohydrolase (MNXR59321_i), EC 3.2.1.33
   linear maltodextrin + alpha-D-glucose <=> starch + H2O  (intracellular)
   Genes: AGL

8. 1,4-alpha-D-Glucan:1,4-alpha-D-glucan 6-alpha-D-(1,4-alpha-D-glucano)-transferase (MNXR59322_i), EC 2.4.1.18
   linear maltodextrin <=> starch  (intracellular)
   Genes: GBE1

9. 1,4-alpha-D-Glucan glucanohydrolase (MNXR14946_i), EC 3.2.1.1
   starch <=> starch + H2O  (intracellular)
   Genes: AMY1A or AMY1B or AMY1C or AMY2A or AMY2B

10. 1,4-alpha-D-Glucan glucohydrolase (MNXR14893_i), EC 3.2.1.10, 3.2.1.3
   starch + H2O <=> starch + alpha-D-glucose  (intracellular)
   Genes: MGAM or SI

11. ATP:alpha-D-glucose 6-phosphotransferase (MNXR14890_i), EC 2.7.1.1, 2.7.1.2
   H(+) + alpha-D-glucose 6-phosphate(2-) + ADP <=> ATP + alpha-D-glucose  (intracellular)
   Genes: GCK or HK1 or HK2 or HK3 or HKDC1 or G6PC1 or G6PC2 or ADPGK or MetaCyc_HS15971_MONOMER or MetaCyc_HS08136_MONOMER or MetaCyc_HS08135_MONOMER or MetaCyc_HS08548_MONOMER or MetaCyc_HS08399_MONOMER

12. alpha-D-Glucose 6-phosphate phosphohydrolase (MNXR14892_i), EC 3.1.3.9
   H2O + alpha-D-glucose 6-phosphate(2-) <=> phosphate + alpha-D-glucose  (intracellular)
   Genes: G6PC1 or G6PC2 or GCK or HK1 or HK2 or HK3 or HKDC1 or ADPGK

13. sucrose alpha-glucohydrolase (MNXR11052_i), EC 3.2.1.20, 3.2.1.21, 3.2.1.22, 3.2.1.26, 3.2.1.48
   sucrose + H2O <=> beta-D-fructofuranose + alpha-D-glucose  (intracellular)
   Genes: GAA or GANC or MGAM or SI or GCK or MetaCyc_HS01688_MONOMER or MetaCyc_HS14747_MONOMER or MetaCyc_HS17577_MONOMER

14. D-Glucoside glucohydrolase (MNXR59493_i), EC 3.2.1.21
   H2O + D-glucoside <=> a primary alcohol + alpha-D-glucose  (intracellular)
   Genes: GBA3

15. beta-D-glucuronoside glucuronosohydrolase (MNXR59258_i), EC 3.2.1.31
   acceptor beta-D-glucuronoside + H2O <=> D-glucopyranuronate + a primary alcohol  (intracellular)
   Genes: GUSB or KL

16. UDPglucuronate beta-D-glucuronosyltransferase (acceptor-unspecific) (MNXR59247_i), EC 2.4.1.17
   acceptor beta-D-glucuronoside + UDP <=> a primary alcohol + UDP-alpha-D-glucuronate(3-)  (intracellular)
   Genes: UGT2B11 or UGT2A1 or UGT2B28 or UGT1A10 or UGT1A8 or UGT1A7 or UGT1A6 or UGT1A5 or UGT1A9 or UGT1A4 or UGT1A1 or UGT1A3 or UGT2A2 or UGT2B4 or UGT2B7 or UGT2B10 or UGT2B15 or UGT2B17 or UGT2A3

17. UDP-glucose:NAD+ 6-oxidoreductase (MNXR24865_i), EC 1.1.1.22
   H2O + UDP-D-glucose(2-) + 2 NAD(+) <=> 3 H(+) + 2 NADH(2-) + UDP-alpha-D-glucuronate(3-)  (intracellular)
   Genes: UGDH or MetaCyc_HS03260_MONOMER

18. UDP-D-glucuronate carboxy-lyase (UDP-D-xylose-forming) (MNXR5232_i), EC 4.1.1.35
   H(+) + UDP-alpha-D-glucuronate(3-) <=> CO(2) + UDP-alpha-D-xylose  (intracellular)
   Genes: UXS1 or MetaCyc_HS03922_MONOMER

19. maltose glucohydrolase (MNXR14508_i), EC 3.2.1.20
   maltose + H2O <=> 2 alpha-D-glucose  (intracellular)
   Genes: GAA or GANC or MGAM or AGL

20. Isomaltose 6-alpha-D-glucanohydrolase (MNXR58100_i), EC 3.2.1.10, 3.2.1.21
   H2O + isomaltose <=> D-glucopyranose + alpha-D-glucose  (intracellular)
   Genes: SI or MetaCyc_HS17577_MONOMER or MetaCyc_HS14747_MONOMER or MetaCyc_HS01688_MONOMER

21. alpha,alpha-trehalose glucohydrolase (MNXR5123_i), EC 3.2.1.28
   alpha,alpha-trehalose + H2O <=> 2 D-glucopyranose  (intracellular)
   Genes: TREH

22. 1,4-alpha-D-Glucan:1,4-alpha-D-glucan 4-alpha-D-glycosyltransferase (MNXR59801_i), EC 2.4.1.25
   maltose <=> D-glucopyranose + linear maltodextrin  (intracellular)
   Genes: AGL or GAA or GANC or MGAM

23. UDP-glucose:glycogen 4-alpha-D-glucosyltransferase (MNXR59130_i), EC 2.4.1.11
   UDP + linear maltodextrin <=> UDP-D-glucose(2-) + linear maltodextrin  (intracellular)
   Genes: GYS1 or GYS2

24. ATP:D-fructose 6-phosphotransferase (MNXR35952_i), EC 2.7.1.1, 2.7.1.4
   H(+) + ADP + beta-D-fructofuranose 6-phosphate(2-) <=> beta-D-fructofuranose + ATP  (intracellular)
   Genes: HK1 or HK2 or HK3 or HKDC1

25. GTP:alpha-D-glucose-1-phosphate guanylyltransferase (MNXR36818_i), EC 2.7.7.34
   H(+) + GTP + alpha-D-glucose 1-phosphate(2-) <=> diphosphate(3-) + GDP-D-glucose  (intracellular)
   Genes: MetaCyc_MONOMER_13386

26. cellobiose glucohydrolase (MNXR14507_i), EC 3.2.1.21
   H2O + cellobiose <=> 2 beta-D-glucose  (intracellular)
   Genes: GBA3

27. 1,4-beta-D-Glucan glucohydrolase (MNXR35780_i), EC 3.2.1.21
   H2O + Cellulose <=> beta-D-glucose + Cellulose  (intracellular)
   Genes: GBA3

28. beta-D-Glucose 1-phosphate 1,6-phosphomutase (MNXR6562_i), EC 5.4.2.6
   beta-D-glucose 1-phosphate(2-) <=> beta-D-glucose 6-phosphate(2-)  (intracellular)